# Biosynthesis of secondary metabolites - Arcobacter acticola (part 2 of 2)
KEGG pathway paco01110
Organism: Arcobacter acticola (Prokaryotes > Bacteria > Campylobacterota > Arcobacter)
The steps and any description are KEGG's general ones. This genome's genes are matched to them by orthology.

## Further reactions
  Acetyl-CoA <=> Malonyl-CoA. ATP + Acetyl-CoA + HCO3- <=> ADP + Orthophosphate + Malonyl-CoA (R00742, EC 6.4.1.2). Catalysed by acetyl-CoA carboxylase, biotin carboxylase subunit: accC (AACT_0116); acetyl-CoA carboxylase carboxyl transferase subunit alpha: accA (AACT_2664); acetyl-CoA carboxylase carboxyl transferase subunit beta: accD (AACT_0714); acetyl-CoA carboxylase biotin carboxyl carrier protein: accB (AACT_0115).
  Acetate <=> Acetyl-CoA. ATP + Acetate + CoA <=> AMP + Diphosphate + Acetyl-CoA (R00235, EC 6.2.1.1). Catalysed by acetyl-CoA synthetase: AACT_2434.
  Propanoyl-CoA + Acetyl-CoA <=> 2-Methylacetoacetyl-CoA. Propanoyl-CoA + Acetyl-CoA <=> CoA + 2-Methylacetoacetyl-CoA (R00927, EC 2.3.1.16). Catalysed by acetyl-CoA acyltransferase: fadI.
  Acetaldehyde <=> Acetate. Acetaldehyde + NADP+ + H2O <=> Acetate + NADPH + H+ (R00711, EC 1.2.1.-). Catalysed by aldehyde dehydrogenase: aldB (AACT_0611).
  Malonyl-CoA <=> Dodecanoyl-[acyl-carrier protein]. Malonyl-CoA + Acetyl-CoA <=> Dodecanoyl-[acyl-carrier protein] (R11671). Catalysed by 3-oxoacyl-[acyl-carrier protein] reductase: fabG (AACT_2661); enoyl-[acyl-carrier protein] reductase I: fabI (AACT_2726); [acyl-carrier-protein] S-malonyltransferase: fabD.
  L-Aspartate <=> Oxaloacetate. L-Aspartate + 2-Oxoglutarate <=> Oxaloacetate + L-Glutamate (R00355, EC 2.6.1.1). Catalysed by aspartate aminotransferase: aspB.
  Oxaloacetate <=> Phosphoenolpyruvate. ATP + Oxaloacetate <=> ADP + Phosphoenolpyruvate + CO2 (R00341, EC 4.1.1.49). Catalysed by phosphoenolpyruvate carboxykinase (ATP): pckA (AACT_1523).
  Pyruvate <=> Phosphoenolpyruvate. ATP + Pyruvate <=> ADP + Phosphoenolpyruvate (R00200, EC 2.7.1.40). Catalysed by pyruvate kinase: pykF1 (AACT_0285), pykF2 (AACT_0437), pykF3 (AACT_1901).
  Pyruvate <=> Acetyl-CoA. 2 Reduced ferredoxin + Acetyl-CoA + CO2 + 2 H+ <=> 2 Oxidized ferredoxin + Pyruvate + CoA (R01196, EC 1.2.7.1, 1.2.7.11). Catalysed by pyruvate ferredoxin oxidoreductase alpha subunit: porA (AACT_0235); pyruvate ferredoxin oxidoreductase beta subunit: porB (AACT_0234); pyruvate ferredoxin oxidoreductase delta subunit: porD (AACT_0236); pyruvate ferredoxin oxidoreductase gamma subunit: porG (AACT_0237); 2-oxoglutarate/2-oxoacid ferredoxin oxidoreductase subunit alpha: oorA (AACT_1118); 2-oxoglutarate/2-oxoacid ferredoxin oxidoreductase subunit beta: oorB (AACT_1117).
  4-Coumarate <=> 4-Hydroxystyrene. 4-Coumarate <=> 4-Hydroxystyrene + CO2 (R02952, EC 4.1.1.102). Catalysed by flavin prenyltransferase: ubiX.
  L-Tyrosine <=> 3-(4-Hydroxyphenyl)pyruvate. L-Tyrosine + 2-Oxoglutarate <=> 3-(4-Hydroxyphenyl)pyruvate + L-Glutamate (R00734, EC 2.6.1.1, 2.6.1.9). Catalysed by aspartate aminotransferase: aspB; histidinol-phosphate aminotransferase: hisC.
  Dimethylallyl diphosphate <=> tRNA containing 6-isopentenyladenosine. Dimethylallyl diphosphate + tRNA adenine <=> Diphosphate + tRNA containing 6-isopentenyladenosine (R01122, EC 2.5.1.75). Catalysed by tRNA dimethylallyltransferase: miaA (AACT_0158).
  Dimethylallyl diphosphate <=> 1-Hydroxy-2-methyl-2-butenyl 4-diphosphate. Dimethylallyl diphosphate + 2 Oxidized ferredoxin + H2O <=> 1-Hydroxy-2-methyl-2-butenyl 4-diphosphate + 2 Reduced ferredoxin + 2 H+ (R08210, EC 1.17.7.4). Catalysed by 4-hydroxy-3-methylbut-2-en-1-yl diphosphate reductase: ispH.
  Chorismate <=> 3-[(1-Carboxyvinyl)oxy]benzoate. Chorismate <=> 3-[(1-Carboxyvinyl)oxy]benzoate + H2O (R10666, EC 4.2.1.151). Catalysed by chorismate dehydratase: mqnA2 (AACT_2553).
  3-[(1-Carboxyvinyl)oxy]benzoate <=> 6-Amino-6-deoxyfutalosine. S-Adenosyl-L-methionine + 3-[(1-Carboxyvinyl)oxy]benzoate + H2O <=> 6-Amino-6-deoxyfutalosine + L-Methionine + HCO3- (R10667, EC 2.5.1.120). Catalysed by aminodeoxyfutalosine synthase: AACT_0429.
  6-Amino-6-deoxyfutalosine <=> Dehypoxanthine futalosine. 6-Amino-6-deoxyfutalosine + H2O <=> Dehypoxanthine futalosine + Adenine (R10668, EC 3.2.2.30). Catalysed by adenosylhomocysteine/aminodeoxyfutalosine nucleosidase: pfs (AACT_2106).
  Dehypoxanthine futalosine <=> Cyclic dehypoxanthine futalosine. Dehypoxanthine futalosine + S-Adenosyl-L-methionine <=> Cyclic dehypoxanthine futalosine + 5'-Deoxyadenosine + L-Methionine (R08588, EC 1.21.98.1). Catalysed by cyclic dehypoxanthinyl futalosine synthase: mqnC (AACT_1538).
  Cyclic dehypoxanthine futalosine <=> 1,4-Dihydroxy-6-naphthoate. Cyclic dehypoxanthine futalosine <=> 1,4-Dihydroxy-6-naphthoate + Glycerone (R08589, EC 4.1.99.29). Catalysed by 5,8-dihydroxy-2-naphthoate synthase: mqnD (AACT_2847).
  6-Amino-6-deoxyfutalosine <=> Futalosine. 6-Amino-6-deoxyfutalosine + H2O <=> Futalosine + Ammonia (R10695, EC 3.5.4.40). Catalysed by aminodeoxyfutalosine deaminase: AACT_0742.
  2-Oxoglutarate <=> Succinyl-CoA. 2 Reduced ferredoxin + Succinyl-CoA + CO2 + 2 H+ <=> 2 Oxidized ferredoxin + 2-Oxoglutarate + CoA (R01197, EC 1.2.7.11, 1.2.7.3). Catalysed by 2-oxoglutarate/2-oxoacid ferredoxin oxidoreductase subunit alpha: oorA; 2-oxoglutarate/2-oxoacid ferredoxin oxidoreductase subunit beta: oorB; 2-oxoglutarate ferredoxin oxidoreductase subunit delta: oorD (AACT_1119); 2-oxoglutarate ferredoxin oxidoreductase subunit gamma: oorC (AACT_1116).
  L-Glutamate <=> 2-Oxoglutarate. 2 L-Glutamate + NADP+ <=> L-Glutamine + 2-Oxoglutarate + NADPH + H+ (R00114, EC 1.4.1.13). Catalysed by glutamate synthase (NADPH) large chain: gltB (AACT_2380); glutamate synthase (NADPH) small chain: AACT_0078, gltD (AACT_2379).
  L-Glutamate <=> L-Glutamyl 5-phosphate. ATP + L-Glutamate <=> ADP + L-Glutamyl 5-phosphate (R00239, EC 2.7.2.11). Catalysed by glutamate 5-kinase: proB (AACT_2128).
  L-Glutamate <=> N-Acetyl-L-glutamate. Acetyl-CoA + L-Glutamate <=> CoA + N-Acetyl-L-glutamate (R00259, EC 2.3.1.1). Catalysed by amino-acid N-acetyltransferase: AACT_1335; glutamate N-acetyltransferase / amino-acid N-acetyltransferase: argJ (AACT_2357).
  N-Acetyl-L-glutamate <=> N-Acetyl-L-glutamate 5-phosphate. ATP + N-Acetyl-L-glutamate <=> ADP + N-Acetyl-L-glutamate 5-phosphate (R02649, EC 2.7.2.8). Catalysed by acetylglutamate kinase: argB (AACT_2650).
  Uroporphyrinogen I <=> Coproporphyrinogen I. Uroporphyrinogen I <=> Coproporphyrinogen I + 4 CO2 (R04972, EC 4.1.1.37). Catalysed by uroporphyrinogen decarboxylase: hemE.
  Heme <=> Biliverdin-IX-delta. Heme + 3 Reduced acceptor + 3 Oxygen <=> Biliverdin-IX-delta + CO + Fe2+ + 3 Acceptor + 3 H2O (R11816, EC 1.14.99.58). Catalysed by heme oxygenase (biliverdin-IX-beta and delta-forming): AACT_1302.
  3-Phospho-D-glycerate <=> 3-Phospho-D-glyceroyl phosphate. ATP + 3-Phospho-D-glycerate <=> ADP + 3-Phospho-D-glyceroyl phosphate (R01512, EC 2.7.2.3). Catalysed by phosphoglycerate kinase: pgk (AACT_2728).
  3-Phospho-D-glycerate <=> 3-Phosphonooxypyruvate. 3-Phospho-D-glycerate + NAD+ <=> 3-Phosphonooxypyruvate + NADH + H+ (R01513, EC 1.1.1.95). Catalysed by D-3-phosphoglycerate dehydrogenase / 2-oxoglutarate reductase: serA (AACT_2671).
  L-Serine <=> Pyruvate. L-Serine <=> Pyruvate + Ammonia (R00220, EC 4.3.1.19). Catalysed by threonine dehydratase: ilvA (AACT_2646).
  L-Serine <=> O-Phospho-L-serine. O-Phospho-L-serine + H2O <=> L-Serine + Orthophosphate (R00582, EC 3.1.3.3). Catalysed by phosphoserine phosphatase: serB (AACT_0399).
  L-Cystathionine <=> L-Homocysteine. L-Cystathionine + H2O <=> L-Homocysteine + Ammonia + Pyruvate (R01286, EC 4.4.1.13). Catalysed by cysteine-S-conjugate beta-lyase: metC (AACT_2250); cysteine-S-conjugate beta-lyase: AACT_0511.
  L-Homocysteine <=> L-Methionine. 5-Methyltetrahydrofolate + L-Homocysteine <=> Tetrahydrofolate + L-Methionine (R00946, EC 2.1.1.13). Catalysed by 5-methyltetrahydrofolate--homocysteine methyltransferase: metH (AACT_0190).
  2-(2'-Methylthio)ethylmalic acid <=> 3-(2'-Methylthio)ethylmalic acid (R08620, EC 4.2.1.170). Catalysed by 3-isopropylmalate/(R)-2-methylmalate dehydratase large subunit: leuC.
  2-Oxo-5-methylthiopentanoic acid <=> Homomethionine. 2-Oxo-5-methylthiopentanoic acid + L-Amino acid <=> Homomethionine + 2-Oxo acid (R08622, EC 2.6.1.-). Catalysed by branched-chain amino acid aminotransferase: ilvE.
  D-Glycerate <=> 2-Phospho-D-glycerate. D-Glycerate + ATP <=> 2-Phospho-D-glycerate + ADP (R08572, EC 2.7.1.165). Catalysed by glycerate 2-kinase: gckA (AACT_2326).
  2-Phospho-D-glycerate <=> Phosphoenolpyruvate. 2-Phospho-D-glycerate <=> Phosphoenolpyruvate + H2O (R00658, EC 4.2.1.11). Catalysed by enolase 1/2/3: eno (AACT_2839).
  2-Phospho-D-glycerate <=> 3-Phospho-D-glycerate (R01518, EC 5.4.2.12). Catalysed by 2,3-bisphosphoglycerate-independent phosphoglycerate mutase: pgm (AACT_2546).
  Ammonia <=> L-Glutamine. L-Glutamine + H2O <=> L-Glutamate + Ammonia (R00256, EC 3.5.1.2, 6.3.5.5). Catalysed by glutaminase: glsA (AACT_3026); carbamoyl-phosphate synthase large subunit: carB; carbamoyl-phosphate synthase small subunit: carA; phosphoribosylformylglycinamidine synthase subunit PurQ / glutaminase: purQ (AACT_2737).
  L-Proline <=> (S)-1-Pyrroline-5-carboxylate. L-Proline + NAD+ <=> (S)-1-Pyrroline-5-carboxylate + NADH + H+ (R01248, EC 1.5.1.2). Catalysed by pyrroline-5-carboxylate reductase: proC (AACT_0847).
  L-Proline <=> (S)-1-Pyrroline-5-carboxylate. L-Proline + NADP+ <=> (S)-1-Pyrroline-5-carboxylate + NADPH + H+ (R01251, EC 1.5.1.2). Catalysed by pyrroline-5-carboxylate reductase: proC.
  L-Proline <=> (S)-1-Pyrroline-5-carboxylate. L-Proline + Quinone <=> (S)-1-Pyrroline-5-carboxylate + Hydroquinone (R01253, EC 1.5.5.2). Catalysed by RHH-type transcriptional regulator, proline utilization regulon repressor / proline dehydrogenase / delta 1-pyrroline-5-carboxylate dehydrogenase: putA (AACT_2629).
  ATP + Glycerol <=> ADP + sn-Glycerol 3-phosphate (R00847, EC 2.7.1.30). Catalysed by glycerol kinase: glpK (AACT_0279).
  CDP-diacylglycerol <=> Phosphatidylserine. CDP-diacylglycerol + L-Serine <=> CMP + Phosphatidylserine (R01800, EC 2.7.8.8). Catalysed by CDP-diacylglycerol---serine O-phosphatidyltransferase: pssA (AACT_1583).
  Phosphatidylserine <=> Phosphatidylethanolamine. Phosphatidylserine <=> Phosphatidylethanolamine + CO2 (R02055, EC 4.1.1.65). Catalysed by phosphatidylserine decarboxylase: psd (AACT_2815).
  Phosphatidate <=> CDP-diacylglycerol. CTP + Phosphatidate <=> Diphosphate + CDP-diacylglycerol (R01799, EC 2.7.7.41). Catalysed by phosphatidate cytidylyltransferase: cdsA (AACT_0294).
  Phosphatidate <=> 1-Acyl-sn-glycerol 3-phosphate. Phosphatidate + CoA <=> 1-Acyl-sn-glycerol 3-phosphate + Acyl-CoA (R02241, EC 2.3.1.51). Catalysed by 1-acyl-sn-glycerol-3-phosphate acyltransferase: AACT_1220, plsC (AACT_2735).
  1,2-Diacyl-sn-glycerol <=> Phosphatidate. ATP + 1,2-Diacyl-sn-glycerol <=> ADP + Phosphatidate (R02240, EC 2.7.1.107). Catalysed by diacylglycerol kinase (ATP): dgkA (AACT_3009).
  Phosphatidylcholine <=> (9Z,12Z,15Z)-Octadecatrienoic acid. Phosphatidylcholine + H2O <=> 1-Acyl-sn-glycero-3-phosphocholine + (9Z,12Z,15Z)-Octadecatrienoic acid (R07859, EC 3.1.1.4). Catalysed by phospholipase A1/A2: pldA (AACT_1111).
  Phosphatidylcholine <=> (9Z,12Z,15Z)-Octadecatrienoic acid. Phosphatidylcholine + H2O <=> 2-Acyl-sn-glycero-3-phosphocholine + (9Z,12Z,15Z)-Octadecatrienoic acid (R07860, EC 3.1.1.32). Catalysed by phospholipase A1/A2: pldA.
  ADP <=> ATP. ATP + NDP <=> ADP + Nucleoside triphosphate (R00331, EC 2.7.4.6). Catalysed by nucleoside-diphosphate kinase: ndk (AACT_0457).
  L-Glutamate 5-semialdehyde <=> L-Glutamyl 5-phosphate. L-Glutamate 5-semialdehyde + Orthophosphate + NADP+ <=> L-Glutamyl 5-phosphate + NADPH + H+ (R03313, EC 1.2.1.41). Catalysed by glutamate-5-semialdehyde dehydrogenase: proA (AACT_2299).
  N-Acetyl-L-glutamate 5-semialdehyde <=> N-Acetyl-L-glutamate 5-phosphate. N-Acetyl-L-glutamate 5-semialdehyde + Orthophosphate + NADP+ <=> N-Acetyl-L-glutamate 5-phosphate + NADPH + H+ (R03443, EC 1.2.1.38). Catalysed by N-acetyl-gamma-glutamyl-phosphate reductase: argC (AACT_0895).
  S-Adenosylmethioninamine + Putrescine <=> Spermidine. S-Adenosylmethioninamine + Putrescine <=> 5'-Methylthioadenosine + Spermidine (R01920, EC 2.5.1.16). Catalysed by spermidine synthase: speE (AACT_0165).
  sn-Glycerol 3-phosphate <=> Glycerone phosphate. sn-Glycerol 3-phosphate + NAD+ <=> Glycerone phosphate + NADH + H+ (R00842, EC 1.1.1.94). Catalysed by glycerol-3-phosphate dehydrogenase (NAD(P)+): gpsA (AACT_0085).
  sn-Glycerol 3-phosphate <=> Glycerone phosphate. sn-Glycerol 3-phosphate + NADP+ <=> Glycerone phosphate + NADPH + H+ (R00844, EC 1.1.1.94). Catalysed by glycerol-3-phosphate dehydrogenase (NAD(P)+): gpsA.
  sn-Glycerol 3-phosphate <=> Glycerone phosphate. sn-Glycerol 3-phosphate + FAD <=> Glycerone phosphate + FADH2 (R00848, EC 1.1.5.3). Catalysed by glycerol-3-phosphate dehydrogenase: AACT_0272, AACT_0901.
  sn-Glycerol 3-phosphate <=> 1-Acyl-sn-glycerol 3-phosphate. Acyl phosphate + sn-Glycerol 3-phosphate <=> 1-Acyl-sn-glycerol 3-phosphate + Orthophosphate (R12241, EC 2.3.1.275). Catalysed by acyl phosphate:glycerol-3-phosphate acyltransferase: plsY (AACT_2685).
  D-Ribulose 5-phosphate <=> D-Xylulose 5-phosphate (R01529, EC 5.1.3.1). Catalysed by ribulose-phosphate 3-epimerase: rpe (AACT_1112).
  2-Polyprenyl-6-methoxy-1,4-benzoquinone <=> 2-Polyprenyl-3-methyl-6-methoxy-1,4-benzoquinone. 2-Polyprenyl-6-methoxy-1,4-benzoquinone + S-Adenosyl-L-methionine <=> 2-Polyprenyl-3-methyl-6-methoxy-1,4-benzoquinone + S-Adenosyl-L-homocysteine (R08774). Catalysed by demethylmenaquinone methyltransferase / 2-methoxy-6-polyprenyl-1,4-benzoquinol methylase: ubiE.
  D-Fructose 1,6-bisphosphate <=> Glycerone phosphate + D-Glyceraldehyde 3-phosphate (R01068, EC 4.1.2.13). Catalysed by fructose-bisphosphate aldolase, class II: fbaA (AACT_0579).
  D-Glyceraldehyde 3-phosphate <=> Glycerone phosphate (R01015, EC 5.3.1.1). Catalysed by triosephosphate isomerase (TIM): tpiA (AACT_2727).
  D-Glyceraldehyde 3-phosphate <=> 3-Phospho-D-glyceroyl phosphate. D-Glyceraldehyde 3-phosphate + Orthophosphate + NAD+ <=> 3-Phospho-D-glyceroyl phosphate + NADH + H+ (R01061, EC 1.2.1.12). Catalysed by glyceraldehyde 3-phosphate dehydrogenase (phosphorylating): AACT_0163, gapA (AACT_2729).
  D-Glyceraldehyde 3-phosphate + D-Fructose 6-phosphate <=> D-Erythrose 4-phosphate + D-Xylulose 5-phosphate. D-Fructose 6-phosphate + D-Glyceraldehyde 3-phosphate <=> D-Erythrose 4-phosphate + D-Xylulose 5-phosphate (R01067, EC 2.2.1.1). Catalysed by transketolase: tkt (AACT_0349).
  D-Glyceraldehyde 3-phosphate + Sedoheptulose 7-phosphate <=> D-Xylulose 5-phosphate + D-Ribose 5-phosphate. Sedoheptulose 7-phosphate + D-Glyceraldehyde 3-phosphate <=> D-Ribose 5-phosphate + D-Xylulose 5-phosphate (R01641, EC 2.2.1.1). Catalysed by transketolase: tkt.
  D-Ribose 5-phosphate <=> 5-Phospho-alpha-D-ribose 1-diphosphate. ATP + D-Ribose 5-phosphate <=> AMP + 5-Phospho-alpha-D-ribose 1-diphosphate (R01049, EC 2.7.6.1). Catalysed by ribose-phosphate pyrophosphokinase: prs (AACT_0735).
  D-Ribose 5-phosphate <=> D-Ribulose 5-phosphate (R01056, EC 5.3.1.6). Catalysed by ribose 5-phosphate isomerase B: rpiB (AACT_0908).
  D-Glyceraldehyde 3-phosphate + Sedoheptulose 7-phosphate <=> D-Erythrose 4-phosphate + D-Fructose 6-phosphate. Sedoheptulose 7-phosphate + D-Glyceraldehyde 3-phosphate <=> D-Erythrose 4-phosphate + D-Fructose 6-phosphate (R08575, EC 2.2.1.2). Catalysed by transaldolase: tal (AACT_0400).
  D-Fructose 6-phosphate <=> D-Fructose 1,6-bisphosphate. D-Fructose 1,6-bisphosphate + H2O <=> D-Fructose 6-phosphate + Orthophosphate (R00762, EC 3.1.3.11). Catalysed by fructose-1,6-bisphosphatase I: fbp (AACT_1531).
  L-2-Aminoadipate <=> 2-Oxoadipate. L-2-Aminoadipate + 2-Oxoglutarate <=> 2-Oxoadipate + L-Glutamate (R01939, EC 2.6.1.39). Catalysed by 2-aminoadipate transaminase: AACT_2625.
  Indole <=> L-Tryptophan. L-Serine + Indole <=> L-Tryptophan + H2O (R00674, EC 4.2.1.20). Catalysed by tryptophan synthase alpha chain: trpA; tryptophan synthase beta chain: trpB1, trpB2.
  L-Arginine <=> Agmatine. L-Arginine <=> Agmatine + CO2 (R00566, EC 4.1.1.19). Catalysed by arginine decarboxylase: speA (AACT_1317).
  Agmatine <=> Putrescine. Agmatine + H2O <=> Putrescine + Urea (R01157, EC 3.5.3.11). Catalysed by agmatinase: speB (AACT_2084).
  Agmatine <=> N1-[(S)-3-amino-3-carboxypropyl]agmatine. N1-[(S)-3-amino-3-carboxypropyl]agmatine + NADP+ + H2O <=> Agmatine + L-Aspartate 4-semialdehyde + NADPH + H+ (R13291, EC 1.5.1.55). Catalysed by carboxyaminopropylagmatine dehydrogenase: AACT_2198.
  N1-[(S)-3-amino-3-carboxypropyl]agmatine <=> N1-(3-Aminopropyl)agmatine. N1-[(S)-3-amino-3-carboxypropyl]agmatine <=> N1-(3-Aminopropyl)agmatine + CO2 (R13284, EC 4.1.1.127). Catalysed by carboxyaminopropylagmatine decarboxylase: nspC (AACT_2196).
  Prephenate <=> 3-(4-Hydroxyphenyl)pyruvate. Prephenate + NAD+ <=> 3-(4-Hydroxyphenyl)pyruvate + CO2 + NADH + H+ (R01728, EC 1.3.1.12). Catalysed by prephenate dehydrogenase: tyrA (AACT_1540).
  Isocitrate <=> Oxalosuccinate. Isocitrate + NADP+ <=> Oxalosuccinate + NADPH + H+ (R01899, EC 1.1.1.42). Catalysed by isocitrate dehydrogenase: icd (AACT_1417).
  Oxalosuccinate <=> 2-Oxoglutarate. Oxalosuccinate <=> 2-Oxoglutarate + CO2 (R00268, EC 1.1.1.42). Catalysed by isocitrate dehydrogenase: icd.
  (S)-Malate <=> Oxaloacetate. (S)-Malate + Quinone <=> Oxaloacetate + Hydroquinone (R00361, EC 1.1.5.4). Catalysed by malate dehydrogenase (quinone): mqo (AACT_0768).
  (S)-Malate <=> Fumarate. (S)-Malate <=> Fumarate + H2O (R01082, EC 4.2.1.2). Catalysed by fumarate hydratase, class I: fumA (AACT_2437).
  D-Glucose 1-phosphate <=> alpha-D-Glucose 6-phosphate (R00959, EC 5.4.2.2). Catalysed by phosphoglucomutase: pgmA (AACT_0228); phosphomannomutase / phosphoglucomutase: AACT_1090, AACT_2306.
  alpha-D-Glucose 6-phosphate <=> beta-D-Glucose 6-phosphate (R02739, EC 5.3.1.9). Catalysed by glucose-6-phosphate isomerase: pgiB (AACT_0287), pgi (AACT_1088).
  beta-D-Glucose 6-phosphate <=> D-Glucono-1,5-lactone 6-phosphate. beta-D-Glucose 6-phosphate + NADP+ <=> D-Glucono-1,5-lactone 6-phosphate + NADPH + H+ (R02736, EC 1.1.1.363, 1.1.1.49). Catalysed by glucose-6-phosphate 1-dehydrogenase: zwf (AACT_1910).
  D-Glucono-1,5-lactone 6-phosphate <=> 6-Phospho-D-gluconate. D-Glucono-1,5-lactone 6-phosphate + H2O <=> 6-Phospho-D-gluconate (R02035, EC 3.1.1.31). Catalysed by 6-phosphogluconolactonase: pgl1 (AACT_0290), pgl2 (AACT_1909).
  beta-D-Glucose 6-phosphate <=> D-Glucono-1,5-lactone 6-phosphate. beta-D-Glucose 6-phosphate + NAD+ <=> D-Glucono-1,5-lactone 6-phosphate + NADH + H+ (R10907, EC 1.1.1.363). Catalysed by glucose-6-phosphate 1-dehydrogenase: zwf.
  alpha-D-Glucose 6-phosphate <=> beta-D-Fructose 6-phosphate (R02740, EC 5.3.1.9). Catalysed by glucose-6-phosphate isomerase: pgiB, pgi.
  alpha-D-Glucose 6-phosphate <=> D-Fructose 6-phosphate (R13199, EC 5.3.1.9). Catalysed by glucose-6-phosphate isomerase: pgiB, pgi.
  D-Glucose 1-phosphate <=> D-Glucose 6-phosphate (R08639, EC 5.4.2.2). Catalysed by phosphoglucomutase: pgmA; phosphomannomutase / phosphoglucomutase: AACT_1090, AACT_2306.
  D-Glucose 6-phosphate <=> D-Glucose. ATP + D-Glucose <=> ADP + D-Glucose 6-phosphate (R00299, EC 2.7.1.2). Catalysed by glucokinase: glk (AACT_1609).
  D-Glucose 6-phosphate <=> D-Fructose 6-phosphate (R00771, EC 5.3.1.9). Catalysed by glucose-6-phosphate isomerase: pgiB, pgi.
  1D-myo-Inositol 3-phosphate <=> myo-Inositol. 1D-myo-Inositol 3-phosphate + H2O <=> myo-Inositol + Orthophosphate (R01187, EC 3.1.3.25). Catalysed by myo-inositol-1(or 4)-monophosphatase: suhB (AACT_0708), AACT_2378.
  Starch <=> D-Glucose 1-phosphate. Starch + Orthophosphate <=> Amylose + D-Glucose 1-phosphate (R02111, EC 2.4.1.1). Catalysed by glycogen phosphorylase: glgP (AACT_1607); 4-alpha-glucanotransferase: AACT_1604.
  L-Homoserine <=> O-Succinyl-L-homoserine. Succinyl-CoA + L-Homoserine <=> CoA + O-Succinyl-L-homoserine (R01777, EC 2.3.1.46). Catalysed by homoserine O-acetyltransferase/O-succinyltransferase: metX (AACT_1364).
  O-Succinyl-L-homoserine <=> Succinate + L-Cystathionine. O-Succinyl-L-homoserine + L-Cysteine <=> L-Cystathionine + Succinate (R03260, EC 2.5.1.48). Catalysed by cystathionine gamma-synthase: AACT_2251.
  Succinate <=> Fumarate. Quinone + Succinate <=> Hydroquinone + Fumarate (R02164, EC 1.3.5.1). Catalysed by succinate dehydrogenase flavoprotein subunit: frdA (AACT_0495); succinate dehydrogenase flavoprotein subunit: sdhA (AACT_0125); succinate dehydrogenase iron-sulfur subunit: frdB (AACT_0494); succinate dehydrogenase subunit C: frdC (AACT_0496).
  L-Threonine <=> 2-Oxobutanoate. L-Threonine <=> 2-Oxobutanoate + Ammonia (R00996, EC 4.3.1.19). Catalysed by threonine dehydratase: ilvA.
  Fe-coproporphyrin III <=> Coproporphyrin III. Fe-coproporphyrin III + 2 H+ <=> Coproporphyrin III + Fe2+ (R11329, EC 4.99.1.9). Catalysed by protoporphyrin/coproporphyrin ferrochelatase: hemH1, hemH2.
  Aminofructose 6-phosphate <=> Iminoerythrose 4-phosphate. Aminofructose 6-phosphate + D-Ribose 5-phosphate <=> Iminoerythrose 4-phosphate + Sedoheptulose 7-phosphate (R06590, EC 2.2.1.1). Catalysed by transketolase: tkt.
  AMP <=> ADP. ATP + AMP <=> 2 ADP (R00127, EC 2.7.4.3). Catalysed by adenylate kinase: adkII (AACT_1025), adk (AACT_1026).
  IMP <=> 1-(5'-Phosphoribosyl)-5-formamido-4-imidazolecarboxamide. IMP + H2O <=> 1-(5'-Phosphoribosyl)-5-formamido-4-imidazolecarboxamide (R01127, EC 3.5.4.10). Catalysed by phosphoribosylaminoimidazolecarboxamide formyltransferase / IMP cyclohydrolase: purH (AACT_2165).
  IMP <=> Xanthosine 5'-phosphate. IMP + NAD+ + H2O <=> Xanthosine 5'-phosphate + NADH + H+ (R01130, EC 1.1.1.205). Catalysed by IMP dehydrogenase: guaB (AACT_1794).
  Xanthosine 5'-phosphate <=> Xanthine. Xanthosine 5'-phosphate + Diphosphate <=> Xanthine + 5-Phospho-alpha-D-ribose 1-diphosphate (R02142, EC 2.4.2.22). Catalysed by xanthine phosphoribosyltransferase: AACT_1098.
  Xanthosine 5'-phosphate <=> Xanthosine. Xanthosine 5'-phosphate + H2O <=> Xanthosine + Orthophosphate (R02719, EC 3.1.3.5). Catalysed by 5'-nucleotidase: AACT_2140; 5'/3'-nucleotidase: umpG (AACT_2897).
  Xanthosine <=> Xanthine. Xanthosine + Orthophosphate <=> Xanthine + alpha-D-Ribose 1-phosphate (R02297, EC 2.4.2.1). Catalysed by purine/pyrimidine-nucleoside phosphorylase: AACT_0979, AACT_1810.
  L-Asparagine <=> L-Aspartate. L-Asparagine + H2O <=> L-Aspartate + Ammonia (R00485, EC 3.5.1.1). Catalysed by L-asparaginase: AACT_2101.
  Sulfate <=> Adenylyl sulfate. ATP + Sulfate <=> Diphosphate + Adenylyl sulfate (R00529, EC 2.7.7.4). Catalysed by sulfate adenylyltransferase subunit 1: cysN (AACT_2993); sulfate adenylyltransferase subunit 2: cysD (AACT_2991).
  L-Asparagine <=> L-Aspartate. ATP + L-Aspartate + L-Glutamine + H2O <=> AMP + Diphosphate + L-Asparagine + L-Glutamate (R00578, EC 6.3.5.4). Catalysed by asparagine synthase (glutamine-hydrolysing): asnBII (AACT_0120).
  5-Phosphoribosylamine <=> 5-Phospho-alpha-D-ribose 1-diphosphate. 5-Phosphoribosylamine + Diphosphate + L-Glutamate <=> L-Glutamine + 5-Phospho-alpha-D-ribose 1-diphosphate + H2O (R01072, EC 2.4.2.14). Catalysed by amidophosphoribosyltransferase: purF (AACT_2708).
  L-Leucine <=> 4-Methyl-2-oxopentanoate. L-Leucine + 2-Oxoglutarate <=> 4-Methyl-2-oxopentanoate + L-Glutamate (R01090, EC 2.6.1.42). Catalysed by branched-chain amino acid aminotransferase: ilvE.
  Butanoyl-CoA <=> Crotonoyl-CoA. Butanoyl-CoA + FAD <=> FADH2 + Crotonoyl-CoA (R01175, EC 1.3.8.1). Catalysed by butyryl-CoA dehydrogenase: AACT_0095.
  beta-D-Glucose <=> beta-D-Glucose 6-phosphate. ATP + beta-D-Glucose <=> ADP + beta-D-Glucose 6-phosphate (R01600, EC 2.7.1.2). Catalysed by glucokinase: glk.
  Apo-[acyl-carrier protein] <=> Acyl-carrier protein. CoA + Apo-[acyl-carrier protein] <=> Adenosine 3',5'-bisphosphate + Acyl-carrier protein (R01625, EC 2.7.8.7). Catalysed by holo-[acyl-carrier protein] synthase: acpS1 (AACT_0271), acpS2 (AACT_0396).
  alpha-D-Glucose <=> alpha-D-Glucose 6-phosphate. ATP + alpha-D-Glucose <=> ADP + alpha-D-Glucose 6-phosphate (R01786, EC 2.7.1.2). Catalysed by glucokinase: glk.
  (S)-3-Hydroxybutanoyl-CoA <=> Acetoacetyl-CoA. (S)-3-Hydroxybutanoyl-CoA + NAD+ <=> Acetoacetyl-CoA + NADH + H+ (R01975, EC 1.1.1.35). Catalysed by 3-hydroxyacyl-CoA dehydrogenase / enoyl-CoA hydratase / 3-hydroxybutyryl-CoA epimerase: fadJ (AACT_1928).
  N-Acetylornithine <=> N-Acetyl-L-glutamate 5-semialdehyde. N-Acetylornithine + 2-Oxoglutarate <=> N-Acetyl-L-glutamate 5-semialdehyde + L-Glutamate (R02283, EC 2.6.1.11). Catalysed by acetylornithine/N-succinyldiaminopimelate aminotransferase: argD1 (AACT_0444), argD2 (AACT_2209).
  (S)-3-Hydroxybutanoyl-CoA <=> Crotonoyl-CoA. (S)-3-Hydroxybutanoyl-CoA <=> Crotonoyl-CoA + H2O (R03026, EC 4.2.1.17). Catalysed by 3-hydroxyacyl-CoA dehydrogenase / enoyl-CoA hydratase / 3-hydroxybutyryl-CoA epimerase: fadJ.
  (S)-2-Methylbutanoyl-CoA <=> 2-Methylbut-2-enoyl-CoA. (S)-2-Methylbutanoyl-CoA + Acceptor <=> 2-Methylbut-2-enoyl-CoA + Reduced acceptor (R03172, EC 1.3.8.1). Catalysed by butyryl-CoA dehydrogenase: AACT_0095.
  5-Phosphoribosylamine <=> 5'-Phosphoribosylglycinamide. ATP + 5-Phosphoribosylamine + Glycine <=> ADP + Orthophosphate + 5'-Phosphoribosylglycinamide (R04144, EC 6.3.4.13). Catalysed by phosphoribosylamine---glycine ligase: purD (AACT_1562).
  5'-Phosphoribosylglycinamide <=> 5'-Phosphoribosyl-N-formylglycinamide. 10-Formyltetrahydrofolate + 5'-Phosphoribosylglycinamide <=> Tetrahydrofolate + 5'-Phosphoribosyl-N-formylglycinamide (R04325, EC 2.1.2.2). Catalysed by phosphoribosylglycinamide formyltransferase 1: purN (AACT_3029).
  5'-Phosphoribosyl-N-formylglycinamide <=> 2-(Formamido)-N1-(5'-phosphoribosyl)acetamidine. ATP + 5'-Phosphoribosyl-N-formylglycinamide + L-Glutamine + H2O <=> ADP + Orthophosphate + 2-(Formamido)-N1-(5'-phosphoribosyl)acetamidine + L-Glutamate (R04463, EC 6.3.5.3). Catalysed by phosphoribosylformylglycinamidine synthase subunit PurS: purS (AACT_2738); phosphoribosylformylglycinamidine synthase subunit PurQ / glutaminase: purQ; phosphoribosylformylglycinamidine synthase subunit PurL: purL (AACT_2177).
  2-(Formamido)-N1-(5'-phosphoribosyl)acetamidine <=> Aminoimidazole ribotide. ATP + 2-(Formamido)-N1-(5'-phosphoribosyl)acetamidine <=> ADP + Orthophosphate + Aminoimidazole ribotide (R04208, EC 6.3.3.1). Catalysed by phosphoribosylformylglycinamidine cyclo-ligase: purM (AACT_0164).
  Aminoimidazole ribotide <=> 5-Carboxyamino-1-(5-phospho-D-ribosyl)imidazole. ATP + Aminoimidazole ribotide + HCO3- <=> ADP + Orthophosphate + 5-Carboxyamino-1-(5-phospho-D-ribosyl)imidazole (R07404, EC 6.3.4.18). Catalysed by 5-(carboxyamino)imidazole ribonucleotide synthase: purK (AACT_0568).
  5-Carboxyamino-1-(5-phospho-D-ribosyl)imidazole <=> 1-(5-Phospho-D-ribosyl)-5-amino-4-imidazolecarboxylate (R07405, EC 5.4.99.18). Catalysed by 5-(carboxyamino)imidazole ribonucleotide mutase: purE (AACT_0569), purE2 (AACT_2471).
  1-(5-Phospho-D-ribosyl)-5-amino-4-imidazolecarboxylate <=> 1-(5'-Phosphoribosyl)-5-amino-4-(N-succinocarboxamide)-imidazole. ATP + 1-(5-Phospho-D-ribosyl)-5-amino-4-imidazolecarboxylate + L-Aspartate <=> ADP + Orthophosphate + 1-(5'-Phosphoribosyl)-5-amino-4-(N-succinocarboxamide)-imidazole (R04591, EC 6.3.2.6). Catalysed by phosphoribosylaminoimidazole-succinocarboxamide synthase: purC (AACT_2739).
  1-(5'-Phosphoribosyl)-5-amino-4-(N-succinocarboxamide)-imidazole <=> 1-(5'-Phosphoribosyl)-5-amino-4-imidazolecarboxamide. 1-(5'-Phosphoribosyl)-5-amino-4-(N-succinocarboxamide)-imidazole <=> Fumarate + 1-(5'-Phosphoribosyl)-5-amino-4-imidazolecarboxamide (R04559, EC 4.3.2.2). Catalysed by adenylosuccinate lyase: purB (AACT_0068).
  1-(5'-Phosphoribosyl)-5-amino-4-imidazolecarboxamide <=> 1-(5'-Phosphoribosyl)-5-formamido-4-imidazolecarboxamide. 10-Formyltetrahydrofolate + 1-(5'-Phosphoribosyl)-5-amino-4-imidazolecarboxamide <=> Tetrahydrofolate + 1-(5'-Phosphoribosyl)-5-formamido-4-imidazolecarboxamide (R04560, EC 2.1.2.3). Catalysed by phosphoribosylaminoimidazolecarboxamide formyltransferase / IMP cyclohydrolase: purH.
  5'-Phosphoribosylglycinamide <=> 5'-Phosphoribosyl-N-formylglycinamide. Formate + ATP + 5'-Phosphoribosylglycinamide <=> ADP + Orthophosphate + 5'-Phosphoribosyl-N-formylglycinamide (R06974, EC 6.3.1.21). Catalysed by phosphoribosylglycinamide formyltransferase 2: purT (AACT_0169).
  (2S,3S)-3-Hydroxy-2-methylbutanoyl-CoA <=> 2-Methylacetoacetyl-CoA. (2S,3S)-3-Hydroxy-2-methylbutanoyl-CoA + NAD+ <=> 2-Methylacetoacetyl-CoA + NADH + H+ (R04203, EC 1.1.1.35). Catalysed by 3-hydroxyacyl-CoA dehydrogenase / enoyl-CoA hydratase / 3-hydroxybutyryl-CoA epimerase: fadJ.
  (2S,3S)-3-Hydroxy-2-methylbutanoyl-CoA <=> 2-Methylbut-2-enoyl-CoA. (2S,3S)-3-Hydroxy-2-methylbutanoyl-CoA <=> 2-Methylbut-2-enoyl-CoA + H2O (R04204, EC 4.2.1.17). Catalysed by 3-hydroxyacyl-CoA dehydrogenase / enoyl-CoA hydratase / 3-hydroxybutyryl-CoA epimerase: fadJ.
  2-Octaprenyl-6-methoxy-1,4-benzoquinone <=> 2-Octaprenyl-3-methyl-6-methoxy-1,4-benzoquinone. 2-Octaprenyl-6-methoxy-1,4-benzoquinone + S-Adenosyl-L-methionine <=> 2-Octaprenyl-3-methyl-6-methoxy-1,4-benzoquinone + S-Adenosyl-L-homocysteine (R04990). Catalysed by demethylmenaquinone methyltransferase / 2-methoxy-6-polyprenyl-1,4-benzoquinol methylase: ubiE.
  Ethanol <=> Acetaldehyde. Ethanol + 2 Ferricytochrome c <=> 2 Ferrocytochrome c + Acetaldehyde + 2 H+ (R05198, EC 1.1.2.8). Catalysed by alcohol dehydrogenase (cytochrome c): AACT_0601.
  dTDP-6-deoxy-beta-L-talose <=> dTDP-L-rhamnose (R10279, EC 5.1.3.25). Catalysed by dTDP-L-rhamnose 4-epimerase: AACT_1513.
  UDP-glucose <=> D-Glucose 1-phosphate. UTP + D-Glucose 1-phosphate <=> Diphosphate + UDP-glucose (R00289, EC 2.7.7.9). Catalysed by UTP--glucose-1-phosphate uridylyltransferase: galU (AACT_1089), AACT_2323.
  D-Fructose <=> D-Fructose 6-phosphate. ATP + D-Fructose <=> ADP + D-Fructose 6-phosphate (R00760, EC 2.7.1.4). Catalysed by fructokinase: AACT_1911.

## Other genes on the map
  plsX (AACT_0454): acyl phosphate synthase [K03621; EC 2.3.1.274]

## Modules complete in this genome
  Valine/isoleucine biosynthesis, pyruvate => valine / 2-oxobutanoate => isoleucine (M00019)
  Cysteine biosynthesis, serine => cysteine (M00021)
  Shikimate pathway, phosphoenolpyruvate + erythrose-4P => chorismate (M00022)
  Tryptophan biosynthesis, chorismate => tryptophan (M00023)
  Histidine biosynthesis, PRPP => histidine (M00026)
  Threonine biosynthesis, aspartate => homoserine => threonine (M00018)
  Heme biosynthesis, plants and bacteria, glutamate => heme (M00121)
  Leucine biosynthesis, 2-oxoisovalerate => 2-oxoisocaproate (M00432)
